2-Oxocarboxylic acid metabolism - Escherichia coli KO11FL
KEGG pathway ekf01210
Organism: Escherichia coli KO11FL (Prokaryotes > Bacteria > Enterobacteria > Escherichia)
The steps and any description are KEGG's general ones. This genome's genes are matched to them by orthology.
Class: Pathway map

[Valine/isoleucine biosynthesis, pyruvate => valine / 2-oxobutanoate => isoleucine (module M00019, complete in this genome)]
1. Pyruvate => (S)-2-Acetolactate. (S)-2-Acetolactate + CO2 <=> 2 Pyruvate (R00226, EC 2.2.1.6). Catalysed by acetolactate synthase I/II/III large subunit: ilvI (KO11_00375), ilvB (KO11_03385), ilvG (KO11_03850); acetolactate synthase I/III small subunit: ilvH (KO11_00380), ilvN (KO11_03380); acetolactate synthase II small subunit: ilvM (KO11_03855).
2. (S)-2-Acetolactate <=> 3-Hydroxy-3-methyl-2-oxobutanoic acid (R05071, EC 1.1.1.86). Catalysed by ketol-acid reductoisomerase: ilvC (KO11_03880).
3. 3-Hydroxy-3-methyl-2-oxobutanoic acid => (R)-2,3-Dihydroxy-3-methylbutanoate. (R)-2,3-Dihydroxy-3-methylbutanoate + NADP+ <=> 3-Hydroxy-3-methyl-2-oxobutanoic acid + NADPH + H+ (R04440, EC 1.1.1.86). Catalysed by ketol-acid reductoisomerase: ilvC.
  Alternative to steps 2-3: (S)-2-Acetolactate => (R)-2,3-Dihydroxy-3-methylbutanoate. (R)-2,3-Dihydroxy-3-methylbutanoate + NADP+ <=> (S)-2-Acetolactate + NADPH + H+ (R04439, EC 1.1.1.86). Catalysed by ketol-acid reductoisomerase: ilvC.
4. (R)-2,3-Dihydroxy-3-methylbutanoate => 3-Methyl-2-oxobutanoic acid. (R)-2,3-Dihydroxy-3-methylbutanoate <=> 3-Methyl-2-oxobutanoic acid + H2O (R04441, EC 4.2.1.9). Catalysed by dihydroxy-acid dehydratase: ilvD (KO11_03865).
5. 3-Methyl-2-oxobutanoic acid <=> L-Valine. L-Valine + 2-Oxoglutarate <=> 3-Methyl-2-oxobutanoic acid + L-Glutamate (R01214, EC 2.6.1.42). Catalysed by branched-chain amino acid aminotransferase: ilvE (KO11_03860).
6. New starting compound: 2-Oxobutanoate => (S)-2-Aceto-2-hydroxybutanoate. Pyruvate + 2-Oxobutanoate <=> (S)-2-Aceto-2-hydroxybutanoate + CO2 (R08648, EC 2.2.1.6). Catalysed by acetolactate synthase I/II/III large subunit: ilvI, ilvB, ilvG; acetolactate synthase I/III small subunit: ilvH, ilvN; acetolactate synthase II small subunit: ilvM.
7. (S)-2-Aceto-2-hydroxybutanoate <=> (R)-3-Hydroxy-3-methyl-2-oxopentanoate (R05069, EC 1.1.1.86). Catalysed by ketol-acid reductoisomerase: ilvC.
8. (R)-3-Hydroxy-3-methyl-2-oxopentanoate => (R)-2,3-Dihydroxy-3-methylpentanoate. (R)-2,3-Dihydroxy-3-methylpentanoate + NADP+ <=> (R)-3-Hydroxy-3-methyl-2-oxopentanoate + NADPH + H+ (R05068, EC 1.1.1.86). Catalysed by ketol-acid reductoisomerase: ilvC.
9. (R)-2,3-Dihydroxy-3-methylpentanoate => (S)-3-Methyl-2-oxopentanoic acid. (R)-2,3-Dihydroxy-3-methylpentanoate <=> (S)-3-Methyl-2-oxopentanoic acid + H2O (R05070, EC 4.2.1.9). Catalysed by dihydroxy-acid dehydratase: ilvD.
10. (S)-3-Methyl-2-oxopentanoic acid <=> L-Isoleucine. L-Isoleucine + 2-Oxoglutarate <=> (S)-3-Methyl-2-oxopentanoic acid + L-Glutamate (R02199, EC 2.6.1.42). Catalysed by branched-chain amino acid aminotransferase: ilvE.

[Citrate cycle, first carbon oxidation, oxaloacetate => 2-oxoglutarate (module M00010, complete in this genome)]
1. Oxaloacetate + Acetyl-CoA => Citrate. Citrate + CoA <=> Acetyl-CoA + H2O + Oxaloacetate (R00351, EC 2.3.3.1, 2.3.3.5). Catalysed by citrate synthase: gltA (KO11_20150); 2-methylcitrate synthase: prpC (KO11_21915).
2. Citrate => Isocitrate. Citrate <=> cis-Aconitate + H2O (R01325, EC 4.2.1.3). Catalysed by aconitate hydratase: acnA (KO11_16440), ybhJ (KO11_19925); aconitate hydratase 2 / 2-methylisocitrate dehydratase: acnB (KO11_00565). Then: Isocitrate <=> cis-Aconitate + H2O (R01900, EC 4.2.1.3). Catalysed by aconitate hydratase: acnA, ybhJ; aconitate hydratase 2 / 2-methylisocitrate dehydratase: acnB. Alternatively: Citrate <=> Isocitrate (R01324, EC 4.2.1.3). Catalysed by aconitate hydratase: acnA, ybhJ; aconitate hydratase 2 / 2-methylisocitrate dehydratase: acnB.
3. Isocitrate => 2-Oxoglutarate. Isocitrate + NADP+ <=> Oxalosuccinate + NADPH + H+ (R01899, EC 1.1.1.42). Catalysed by isocitrate dehydrogenase: icd (KO11_17040). Then: Oxalosuccinate <=> 2-Oxoglutarate + CO2 (R00268, EC 1.1.1.42). Catalysed by isocitrate dehydrogenase: icd. Alternatively: Isocitrate + NADP+ <=> 2-Oxoglutarate + CO2 + NADPH + H+ (R00267, EC 1.1.1.42). Catalysed by isocitrate dehydrogenase: icd.

[Ornithine biosynthesis, glutamate => ornithine (module M00028, complete in this genome)]
1. L-Glutamate => N-Acetyl-L-glutamate. Acetyl-CoA + L-Glutamate <=> CoA + N-Acetyl-L-glutamate (R00259, EC 2.3.1.1). Catalysed by amino-acid N-acetyltransferase: argA (KO11_08715).
2. N-Acetyl-L-glutamate => N-Acetyl-L-glutamate 5-phosphate. ATP + N-Acetyl-L-glutamate <=> ADP + N-Acetyl-L-glutamate 5-phosphate (R02649, EC 2.7.2.8). Catalysed by acetylglutamate kinase: argB (KO11_02535).
3. N-Acetyl-L-glutamate 5-phosphate => N-Acetyl-L-glutamate 5-semialdehyde. N-Acetyl-L-glutamate 5-semialdehyde + Orthophosphate + NADP+ <=> N-Acetyl-L-glutamate 5-phosphate + NADPH + H+ (R03443, EC 1.2.1.38). Catalysed by N-acetyl-gamma-glutamyl-phosphate reductase: argC (KO11_02540).
4. N-Acetyl-L-glutamate 5-semialdehyde => N-Acetylornithine. N-Acetylornithine + 2-Oxoglutarate <=> N-Acetyl-L-glutamate 5-semialdehyde + L-Glutamate (R02283, EC 2.6.1.11). Catalysed by acetylornithine/N-succinyldiaminopimelate aminotransferase: argD (KO11_06000).
5. N-Acetylornithine => L-Ornithine. N-Acetylornithine + H2O <=> Acetate + L-Ornithine (R00669, EC 3.5.1.16). Catalysed by acetylornithine deacetylase: argE (KO11_02545).

[Leucine biosynthesis, 2-oxoisovalerate => 2-oxoisocaproate (module M00432, complete in this genome)]
1. 3-Methyl-2-oxobutanoic acid + Acetyl-CoA => alpha-Isopropylmalate. alpha-Isopropylmalate + CoA <=> Acetyl-CoA + 3-Methyl-2-oxobutanoic acid + H2O (R01213, EC 2.3.3.13). Catalysed by 2-isopropylmalate synthase: leuA (KO11_00365).
2. alpha-Isopropylmalate => (2R,3S)-3-Isopropylmalate. alpha-Isopropylmalate <=> 2-Isopropylmaleate + H2O (R03968, EC 4.2.1.33). Catalysed by 3-isopropylmalate/(R)-2-methylmalate dehydratase large subunit: leuC (KO11_00355); 3-isopropylmalate/(R)-2-methylmalate dehydratase small subunit: leuD (KO11_00350). Then: (2R,3S)-3-Isopropylmalate <=> 2-Isopropylmaleate + H2O (R04001, EC 4.2.1.33). Catalysed by 3-isopropylmalate/(R)-2-methylmalate dehydratase large subunit: leuC; 3-isopropylmalate/(R)-2-methylmalate dehydratase small subunit: leuD.
3. (2R,3S)-3-Isopropylmalate => 4-Methyl-2-oxopentanoate. (2R,3S)-3-Isopropylmalate + NAD+ <=> (2S)-2-Isopropyl-3-oxosuccinate + NADH + H+ (R04426, EC 1.1.1.85). Catalysed by 3-isopropylmalate dehydrogenase: leuB (KO11_00360). Then: 4-Methyl-2-oxopentanoate + CO2 <=> (2S)-2-Isopropyl-3-oxosuccinate (R01652). Non-enzymatic.

[Pyruvate oxidation, pyruvate => acetyl-CoA (module M00307, complete in this genome)]
1. Pyruvate + Thiamin diphosphate => 2-(alpha-Hydroxyethyl)thiamine diphosphate. Pyruvate + Thiamin diphosphate <=> 2-(alpha-Hydroxyethyl)thiamine diphosphate + CO2 (R00014, EC 1.2.4.1, 2.2.1.6). Catalysed by pyruvate dehydrogenase E1 component: aceE (KO11_00545); acetolactate synthase I/II/III large subunit: ilvI, ilvB, ilvG; acetolactate synthase I/III small subunit: ilvH, ilvN; acetolactate synthase II small subunit: ilvM.
2. 2-(alpha-Hydroxyethyl)thiamine diphosphate + Enzyme N6-(lipoyl)lysine <=> [Dihydrolipoyllysine-residue acetyltransferase] S-acetyldihydrolipoyllysine + Thiamin diphosphate (R03270, EC 1.2.4.1). Catalysed by pyruvate dehydrogenase E1 component: aceE.
3. [Dihydrolipoyllysine-residue acetyltransferase] S-acetyldihydrolipoyllysine => Acetyl-CoA + Enzyme N6-(dihydrolipoyl)lysine. Acetyl-CoA + Enzyme N6-(dihydrolipoyl)lysine <=> CoA + [Dihydrolipoyllysine-residue acetyltransferase] S-acetyldihydrolipoyllysine (R02569, EC 2.3.1.12). Catalysed by pyruvate dehydrogenase E2 component (dihydrolipoyllysine-residue acetyltransferase): aceF (KO11_00550).
  Alternative to steps 1-3: Pyruvate => Acetyl-CoA. Pyruvate + CoA + NAD+ <=> Acetyl-CoA + CO2 + NADH + H+ (R00209, EC 1.2.1.104). Catalysed by pyruvate dehydrogenase E1 component: aceE; dihydrolipoyl dehydrogenase: lpd (KO11_00555); pyruvate dehydrogenase E2 component (dihydrolipoyllysine-residue acetyltransferase): aceF. Alternatively: 2 Reduced ferredoxin + Acetyl-CoA + CO2 + 2 H+ <=> 2 Oxidized ferredoxin + Pyruvate + CoA (R01196, EC 1.2.7.1). Catalysed by pyruvate-ferredoxin/flavodoxin oxidoreductase: KO11_15725. Alternatively: Pyruvate + CoA + Oxidized flavodoxin <=> Acetyl-CoA + CO2 + Reduced flavodoxin (R10866, EC 1.2.8.1). Catalysed by pyruvate-ferredoxin/flavodoxin oxidoreductase: KO11_15725.
4. Enzyme N6-(dihydrolipoyl)lysine => Enzyme N6-(lipoyl)lysine. Enzyme N6-(dihydrolipoyl)lysine + NAD+ <=> Enzyme N6-(lipoyl)lysine + NADH + H+ (R07618, EC 1.8.1.4). Catalysed by dihydrolipoyl dehydrogenase: lpd.

[Isoleucine biosynthesis, pyruvate => 2-oxobutanoate (module M00535, partly present)]
1. Pyruvate => (R)-2-Methylmalate. Reaction R07399. No gene is listed for this step.
2. (R)-2-Methylmalate => 2-Methylmaleate. (R)-2-Methylmalate <=> 2-Methylmaleate + H2O (R03896, EC 4.2.1.35). Catalysed by 3-isopropylmalate/(R)-2-methylmalate dehydratase large subunit: leuC; 3-isopropylmalate/(R)-2-methylmalate dehydratase small subunit: leuD.
3. 2-Methylmaleate => D-erythro-3-Methylmalate. 2-Methylmaleate + H2O <=> D-erythro-3-Methylmalate (R03898, EC 4.2.1.35). Catalysed by 3-isopropylmalate/(R)-2-methylmalate dehydratase large subunit: leuC; 3-isopropylmalate/(R)-2-methylmalate dehydratase small subunit: leuD.
4. D-erythro-3-Methylmalate => 2-Oxobutanoate. 2-Oxobutanoate + CO2 + NADH + H+ <=> D-erythro-3-Methylmalate + NAD+ (R00994, EC 1.1.1.85). Catalysed by 3-isopropylmalate dehydrogenase: leuB.

[Further reactions]
  L-Aspartate => 4-Phospho-L-aspartate. ATP + L-Aspartate <=> ADP + 4-Phospho-L-aspartate (R00480, EC 2.7.2.4). Catalysed by aspartate kinase: lysC (KO11_02255).
  4-Phospho-L-aspartate => L-Aspartate 4-semialdehyde. L-Aspartate 4-semialdehyde + Orthophosphate + NADP+ <=> 4-Phospho-L-aspartate + NADPH + H+ (R02291, EC 1.2.1.11). Catalysed by aspartate-semialdehyde dehydrogenase: asd (KO11_05600).
  2-Oxoglutarate <=> L-Glutamate. L-Alanine + 2-Oxoglutarate <=> Pyruvate + L-Glutamate (R00258, EC 2.6.1.2). Catalysed by alanine-synthesizing transaminase: yfbQ (KO11_11250).
  Links 2-Oxoglutarate + L-Phenylalanine and L-Glutamate + Phenylpyruvate. L-Phenylalanine + 2-Oxoglutarate <=> Phenylpyruvate + L-Glutamate (R00694, EC 2.6.1.1). Catalysed by aspartate aminotransferase: aspC (KO11_18090).
  Links 2-Oxoglutarate + L-Tyrosine and L-Glutamate + 3-(4-Hydroxyphenyl)pyruvate. L-Tyrosine + 2-Oxoglutarate <=> 3-(4-Hydroxyphenyl)pyruvate + L-Glutamate (R00734, EC 2.6.1.1). Catalysed by aspartate aminotransferase: aspC.
  2-Oxoglutarate => Succinyl-CoA. 2-Oxoglutarate + CoA + NAD+ <=> Succinyl-CoA + CO2 + NADH + H+ (R08549, EC 1.2.1.105). Catalysed by 2-oxoglutarate dehydrogenase E1 component: sucA (KO11_20125); dihydrolipoyl dehydrogenase: lpd; 2-oxoglutarate dehydrogenase E2 component (dihydrolipoamide succinyltransferase): sucB (KO11_20120).
  2-Oxoadipate => Glutaryl-CoA. 2-Oxoadipate + CoA + NAD+ <=> Glutaryl-CoA + CO2 + NADH + H+ (R01933, EC 1.2.1.-). Catalysed by dihydrolipoyl dehydrogenase: lpd; 2-oxoglutarate dehydrogenase E2 component (dihydrolipoamide succinyltransferase): sucB.
  3-Methyl-2-oxobutanoic acid => 2-Methylpropanoyl-CoA. 3-Methyl-2-oxobutanoic acid + CoA + NAD+ <=> 2-Methylpropanoyl-CoA + CO2 + NADH + H+ (R01210, EC 1.2.1.25). Catalysed by dihydrolipoyl dehydrogenase: lpd.
  2-Oxobutanoate <=> (S)-2-Aminobutanoate. (S)-2-Aminobutanoate + 2-Oxoglutarate <=> 2-Oxobutanoate + L-Glutamate (R10991, EC 2.6.1.42). Catalysed by branched-chain amino acid aminotransferase: ilvE.
  (S)-3-Methyl-2-oxopentanoic acid => (S)-2-Methylbutanoyl-CoA. (S)-3-Methyl-2-oxopentanoic acid + CoA + NAD+ <=> (S)-2-Methylbutanoyl-CoA + CO2 + NADH + H+ (R03171, EC 1.2.1.25). Catalysed by dihydrolipoyl dehydrogenase: lpd.
  Oxaloacetate <=> L-Aspartate. L-Aspartate + 2-Oxoglutarate <=> Oxaloacetate + L-Glutamate (R00355, EC 2.6.1.1). Catalysed by aspartate aminotransferase: aspC.
  alpha-Isopropylmalate => (2R,3S)-3-Isopropylmalate. (2R,3S)-3-Isopropylmalate <=> alpha-Isopropylmalate (R10170, EC 4.2.1.33). Catalysed by 3-isopropylmalate/(R)-2-methylmalate dehydratase large subunit: leuC; 3-isopropylmalate/(R)-2-methylmalate dehydratase small subunit: leuD.
  (2R,3S)-3-Isopropylmalate => 4-Methyl-2-oxopentanoate. (2R,3S)-3-Isopropylmalate + NAD+ <=> 4-Methyl-2-oxopentanoate + CO2 + NADH + H+ (R10052, EC 1.1.1.85). Catalysed by 3-isopropylmalate dehydrogenase: leuB.
  4-Methyl-2-oxopentanoate <=> L-Leucine. L-Leucine + 2-Oxoglutarate <=> 4-Methyl-2-oxopentanoate + L-Glutamate (R01090, EC 2.6.1.42). Catalysed by branched-chain amino acid aminotransferase: ilvE.
  4-Methyl-2-oxopentanoate => 3-Methylbutanoyl-CoA. 4-Methyl-2-oxopentanoate + CoA + NAD+ <=> 3-Methylbutanoyl-CoA + CO2 + NADH + H+ (R01651, EC 1.2.1.25). Catalysed by dihydrolipoyl dehydrogenase: lpd.
  2-(2'-Methylthio)ethylmalic acid <=> 3-(2'-Methylthio)ethylmalic acid (R08620, EC 4.2.1.170). Catalysed by 3-isopropylmalate/(R)-2-methylmalate dehydratase large subunit: leuC.
  Links 2-Oxo-5-methylthiopentanoic acid and Homomethionine. 2-Oxo-5-methylthiopentanoic acid + L-Amino acid <=> Homomethionine + 2-Oxo acid (R08622, EC 2.6.1.-). Catalysed by branched-chain amino acid aminotransferase: ilvE.
  2-(3'-Methylthio)propylmalic acid <=> 3-(3'-Methylthio)propylmalic acid (R08624, EC 4.2.1.170). Catalysed by 3-isopropylmalate/(R)-2-methylmalate dehydratase large subunit: leuC.
  Links 2-Oxo-6-methylthiohexanoic acid and Dihomomethionine. 2-Oxo-6-methylthiohexanoic acid + L-Amino acid <=> Dihomomethionine + 2-Oxo acid (R08626, EC 2.6.1.-). Catalysed by branched-chain amino acid aminotransferase: ilvE.
  2-(4'-Methylthio)butylmalic acid <=> 3-(4'-Methylthio)butylmalic acid (R08628, EC 4.2.1.170). Catalysed by 3-isopropylmalate/(R)-2-methylmalate dehydratase large subunit: leuC.
  2-(5'-Methylthio)pentylmalic acid <=> 3-(5'-Methylthio)pentylmalic acid (R08634, EC 4.2.1.170). Catalysed by 3-isopropylmalate/(R)-2-methylmalate dehydratase large subunit: leuC.
  2-(6'-Methylthio)hexylmalic acid <=> 3-(6'-Methylthio)hexylmalic acid (R08641, EC 4.2.1.170). Catalysed by 3-isopropylmalate/(R)-2-methylmalate dehydratase large subunit: leuC.
  2-(7'-Methylthio)heptylmalic acid <=> 3-(7'-Methylthio)heptylmalic acid (R08645, EC 4.2.1.170). Catalysed by 3-isopropylmalate/(R)-2-methylmalate dehydratase large subunit: leuC.

[Modules complete in this genome]
  Valine/isoleucine biosynthesis, pyruvate => valine / 2-oxobutanoate => isoleucine (M00019)
  Ornithine biosynthesis, glutamate => ornithine (M00028)
  Citrate cycle, first carbon oxidation, oxaloacetate => 2-oxoglutarate (M00010)
  Citrate cycle, second carbon oxidation, 2-oxoglutarate => oxaloacetate (M00011)
  Leucine biosynthesis, 2-oxoisovalerate => 2-oxoisocaproate (M00432)
  Pyruvate oxidation, pyruvate => acetyl-CoA (M00307)
